EMBL GEMs Streptococcus gallolyticus subsp gallolyticus DSM 16831: Glycerophospholipid metabolism
Organism: Streptococcus gallolyticus subsp gallolyticus DSM 16831
58 reactions and 8 genes.
The model file names no subsystems; reactions are grouped by the subsystem or pathway that their identifiers have in BiGG, VMH, KEGG or MetaCyc, so a group may be only a fragment of its pathway.

1. Acyl-(acyl carrier protein):phosphate acyltransferase (C12:0) (ACPPAT120)
   Dodecanoyl-ACP (n-C12:0ACP) + H+ + Phosphate → Acyl carrier protein + Dodecanoly-phosphate (n-C12:0)  (cytosol)
   Genes: plsX [WP_012961315_1]

2. Acyl-phosphate:glycerol-3-phosphate acyltransferase (C12:0) (APG3PAT120)
   Dodecanoly-phosphate (n-C12:0) + Glycerol 3-phosphate → 1-dodecanoyl-sn-glycerol 3-phosphate + H+ + Phosphate  (cytosol)
   Genes: WP_077496738.1

3. 1-tetradecanoyl-sn-glycerol 3-phosphate O-acyltransferase (n-C12:0) (AGPAT120), EC 2.3.1.51
   1-dodecanoyl-sn-glycerol 3-phosphate + Dodecanoyl-ACP (n-C12:0ACP) → Acyl carrier protein + 1,2-didodecanoyl-sn-glycerol 3-phosphate  (cytosol)

4. CDP-diacylglycerol synthetase (n-C12:0) (DASYN120), EC 2.7.7.41
   CTP + H+ + 1,2-didodecanoyl-sn-glycerol 3-phosphate → CDP-1,2-didodecanoylglycerol + Diphosphate  (cytosol)
   Genes: WP_077496579.1

5. Phosphatidylglycerol synthase (n-C12:0) (PGSA120), EC 2.7.8.5
   CDP-1,2-didodecanoylglycerol + Glycerol 3-phosphate → CMP + H+ + Phosphatidylglycerophosphate (didodecanoyl, n-C12:0)  (cytosol)
   Genes: pgsA [WP_009855208_1]

6. Phosphatidate phosphatase (n-C12:0) (PAPA120)
   H2O + 1,2-didodecanoyl-sn-glycerol 3-phosphate → 1,2-Diacyl-sn-glycerol (didodecanoyl, n-C12:0) + Phosphate  (cytosol)

7. Diacylglycerol kinase (n-C12:0) (DAGK120)
   1,2-Diacyl-sn-glycerol (didodecanoyl, n-C12:0) + ATP → ADP + H+ + 1,2-didodecanoyl-sn-glycerol 3-phosphate  (cytosol)
   Genes: dagK [WP_009854710_1] or WP_012961757.1

8. Acyl-(acyl carrier protein):phosphate acyltransferase (C14:0) (ACPPAT140)
   H+ + Myristoyl-ACP (n-C14:0ACP) + Phosphate → Acyl carrier protein + Tetradecanoyl-phosphate (n-C14:0)  (cytosol)
   Genes: plsX [WP_012961315_1]

9. Acyl-phosphate:glycerol-3-phosphate acyltransferase (C14:0) (APG3PAT140)
   Glycerol 3-phosphate + Tetradecanoyl-phosphate (n-C14:0) → 1-tetradecanoyl-sn-glycerol 3-phosphate + H+ + Phosphate  (cytosol)
   Genes: WP_077496738.1

10. 1-tetradecanoyl-sn-glycerol 3-phosphate O-acyltransferase (n-C14:0) (AGPAT140), EC 2.3.1.51
   1-tetradecanoyl-sn-glycerol 3-phosphate + Myristoyl-ACP (n-C14:0ACP) → Acyl carrier protein + 1,2-ditetradecanoyl-sn-glycerol 3-phosphate  (cytosol)

11. CDP-diacylglycerol synthetase (n-C14:0) (DASYN140), EC 2.7.7.41
   CTP + H+ + 1,2-ditetradecanoyl-sn-glycerol 3-phosphate → CDP-1,2-ditetradecanoylglycerol + Diphosphate  (cytosol)
   Genes: WP_077496579.1

12. Phosphatidylserine syntase (n-C14:0) (PSSA140)
   CDP-1,2-ditetradecanoylglycerol + L-Serine → CMP + H+ + Phosphatidylserine (ditetradecanoyl, n-C14:0)  (cytosol)

13. Phosphatidylserine decarboxylase (n-C14:0) (PSD140)
   H+ + Phosphatidylserine (ditetradecanoyl, n-C14:0) → CO2 + Phosphatidylethanolamine (ditetradecanoyl, n-C14:0)  (cytosol)

14. Acyl-(acyl carrier protein):phosphate acyltransferase (C14:1) (ACPPAT141)
   H+ + Phosphate + Cis-tetradec-7-enoyl-[acyl-carrier protein] (n-C14:1) → Acyl carrier protein + Tetradecanoyl-phosphate (n-C14:1)  (cytosol)
   Genes: plsX [WP_012961315_1]

15. Acylphosphatase (C14:1) (APH141)
   H2O + Tetradecanoyl-phosphate (n-C14:1) → 2 H+ + Phosphate + Tetradecenoate (n-C14:1)  (cytosol)

16. Acyl-(acyl carrier protein):phosphate acyltransferase (C16:0) (ACPPAT160)
   H+ + Palmitoyl-ACP (n-C16:0ACP) + Phosphate → Acyl carrier protein + Hexadecanoyl-phosphate (n-C16:0)  (cytosol)
   Genes: plsX [WP_012961315_1]

17. Acyl-phosphate:glycerol-3-phosphate acyltransferase (C16:0) (APG3PAT160)
   Glycerol 3-phosphate + Hexadecanoyl-phosphate (n-C16:0) → 1-hexadecanoyl-sn-glycerol 3-phosphate + H+ + Phosphate  (cytosol)
   Genes: WP_077496738.1

18. 1-hexadecanoyl-sn-glycerol 3-phosphate O-acyltransferase (n-C16:0) (AGPAT160), EC 2.3.1.51
   1-hexadecanoyl-sn-glycerol 3-phosphate + Palmitoyl-ACP (n-C16:0ACP) → Acyl carrier protein + 1,2-dihexadecanoyl-sn-glycerol 3-phosphate  (cytosol)

19. CDP-diacylglycerol synthetase (n-C16:0) (DASYN160), EC 2.7.7.41
   CTP + H+ + 1,2-dihexadecanoyl-sn-glycerol 3-phosphate → CDP-1,2-dihexadecanoylglycerol + Diphosphate  (cytosol)
   Genes: WP_077496579.1

20. CDPPT160
   CDP-1,2-dihexadecanoylglycerol + Myo-Inositol → CMP + H+ + Phosphatidyl 1D myo inositol  (cytosol)

21. Phosphatidylglycerol synthase (n-C16:0) (PGSA160), EC 2.7.8.5
   CDP-1,2-dihexadecanoylglycerol + Glycerol 3-phosphate → CMP + H+ + Phosphatidylglycerophosphate (dihexadecanoyl, n-C16:0)  (cytosol)
   Genes: pgsA [WP_009855208_1]

22. Acyl-(acyl carrier protein):phosphate acyltransferase (C16:1) (ACPPAT161)
   H+ + Cis-hexadec-9-enoyl-[acyl-carrier protein] (n-C16:1) + Phosphate → Acyl carrier protein + Hexadecanoyl-phosphate (n-C16:1)  (cytosol)
   Genes: plsX [WP_012961315_1]

23. Acylphosphatase (C16:1) (APH161)
   H2O + Hexadecanoyl-phosphate (n-C16:1) → 2 H+ + Hexadecenoate (n-C16:1) + Phosphate  (cytosol)

24. Acyl-(acyl carrier protein):phosphate acyltransferase (C18:0) (ACPPAT180)
   H+ + Octadecanoyl-ACP (n-C18:0ACP) + Phosphate → Acyl carrier protein + Octadecanoyl-phosphate (n-C18:0)  (cytosol)
   Genes: plsX [WP_012961315_1]

25. Acylphosphatase (C18:0) (APH180)
   H2O + Octadecanoyl-phosphate (n-C18:0) → 2 H+ + Octadecanoate (n-C18:0) + Phosphate  (cytosol)

26. 2-acyl-glycerophospho-ethanolamine acyltransferase (n-C18:0) (2AGPEAT180), EC 2.3.1.40
   2-Acyl-sn-glycero-3-phosphoethanolamine (n-C18:0) + ATP + Octadecanoate (n-C18:0) → AMP + Phosphatidylethanolamine (dioctadecanoyl, n-C18:0) + Diphosphate  (cytosol)

27. Acyl-(acyl carrier protein):phosphate acyltransferase (C18:1) (ACPPAT181)
   H+ + Cis-octadec-11-enoyl-[acyl-carrier protein] (n-C18:1) + Phosphate → Acyl carrier protein + Octadecanoyl-phosphate (n-C18:1)  (cytosol)
   Genes: plsX [WP_012961315_1]

28. Acylphosphatase (C18:1) (APH181)
   H2O + Octadecanoyl-phosphate (n-C18:1) → 2 H+ + Octadecenoate (n-C18:1) + Phosphate  (cytosol)

29. Diacylglycerol kinase (n-C16:0) (DAGK160), EC 2.7.1.107
   1,2-Diacyl-sn-glycerol (dihexadecanoyl, n-C16:0) + ATP → ADP + H+ + 1,2-dihexadecanoyl-sn-glycerol 3-phosphate  (cytosol)
   Genes: dagK [WP_009854710_1] or WP_012961757.1

30. Diacylglycerol kinase (n-C16:1) (DAGK161)
   1,2-Diacyl-sn-glycerol (dihexadec-9-enoyl, n-C16:1) + ATP → ADP + H+ + 1,2-dihexadec-9-enoyl-sn-glycerol 3-phosphate  (cytosol)
   Genes: dagK [WP_009854710_1] or WP_012961757.1

31. CDP-diacylglycerol synthetase (n-C16:1) (DASYN161), EC 2.7.7.41
   CTP + H+ + 1,2-dihexadec-9-enoyl-sn-glycerol 3-phosphate → CDP-1,2-dihexadec-9-enoylglycerol + Diphosphate  (cytosol)
   Genes: WP_077496579.1

32. Phosphatidylglycerol synthase (n-C16:1) (PGSA161), EC 2.7.8.5
   CDP-1,2-dihexadec-9-enoylglycerol + Glycerol 3-phosphate → CMP + H+ + Phosphatidylglycerophosphate (dihexadec-9-enoyl, n-C16:1)  (cytosol)
   Genes: pgsA [WP_009855208_1]

33. Phosphatidylglycerol phosphate phosphatase (n-C16:1) (PGPP161), EC 3.1.3.27
   H2O + Phosphatidylglycerophosphate (dihexadec-9-enoyl, n-C16:1) → Phosphatidylglycerol (dihexadec-9-enoyl, n-C16:1) + Phosphate  (cytosol)

34. Lysophospholipase L2 (2-acylglycerophosphoethanolamine, n-C14:0) (LPLIPAL2E140)
   2-Acyl-sn-glycero-3-phosphoethanolamine (n-C14:0) + H2O → Sn-Glycero-3-phosphoethanolamine + H+ + Tetradecanoate (n-C14:0)  (cytosol)

35. Glycerophosphodiester phosphodiesterase (Glycerophosphoethanolamine) (GPDDA2), EC 3.1.4.46
   Sn-Glycero-3-phosphoethanolamine + H2O → Ethanolamine + Glycerol 3-phosphate + H+  (cytosol)
   Genes: WP_077497600.1

36. Glycerol-3-phosphate dehydrogenase (NAD) (G3PD1), EC 1.1.1.94
   Glycerol 3-phosphate + NAD+ ⇌ Dihydroxyacetone phosphate + H+ + NADH  (cytosol)
   Genes: WP_077497799.1

37. Lysophospholipase L2 (2-acylglycerophosphoglycerol, n-C12:0) (LPLIPAL2G120)
   2-Acyl-sn-glycero-3-phosphoglycerol (n-C12:0) + H2O → Dodecanoate (n-C12:0) + Glycerophosphoglycerol + H+  (cytosol)

38. 2-acyl-glycerophospho-ethanolamine acyltransferase (n-C12:0) (2AGPEAT120)
   2-Acyl-sn-glycero-3-phosphoethanolamine (n-C12:0) + ATP + Dodecanoate (n-C12:0) → AMP + Phosphatidylethanolamine (didodecanoyl, n-C12:0) + Diphosphate  (cytosol)

39. 2-acyl-glycerophospho-glycerol acyltransferase (n-C12:0) (2AGPGAT120)
   2-Acyl-sn-glycero-3-phosphoglycerol (n-C12:0) + ATP + Dodecanoate (n-C12:0) → AMP + Phosphatidylglycerol (didodecanoyl, n-C12:0) + Diphosphate  (cytosol)

40. Glycerophosphodiester phosphodiesterase (Glycerophosphoglycerol) (GPDDA4), EC 3.1.4.46
   Glycerophosphoglycerol + H2O → Glycerol + Glycerol 3-phosphate + H+  (cytosol)
   Genes: WP_077497600.1

41. Lysophospholipase L2 (2-acylglycerophosphoglycerol, n-C16:0) (LPLIPAL2G160)
   2-Acyl-sn-glycero-3-phosphoglycerol (n-C16:0) + H2O → Glycerophosphoglycerol + H+ + Hexadecanoate (n-C16:0)  (cytosol)

42. 2-acyl-glycerophospho-ethanolamine acyltransferase (n-C16:0) (2AGPEAT160), EC 2.3.1.40
   2-Acyl-sn-glycero-3-phosphoethanolamine (n-C16:0) + ATP + Hexadecanoate (n-C16:0) → AMP + Phosphatidylethanolamine (dihexadecanoyl, n-C16:0) + Diphosphate  (cytosol)

43. 2-acyl-glycerophospho-glycerol acyltransferase (n-C16:0) (2AGPGAT160)
   2-Acyl-sn-glycero-3-phosphoglycerol (n-C16:0) + ATP + Hexadecanoate (n-C16:0) → AMP + Phosphatidylglycerol (dihexadecanoyl, n-C16:0) + Diphosphate  (cytosol)

44. Phosphatidate phosphatase (periplasmic, n-C16:0) (PAPA160pp), EC 3.1.3.4
   H2O + 1,2-dihexadecanoyl-sn-glycerol 3-phosphate → 1,2-Diacyl-sn-glycerol (dihexadecanoyl, n-C16:0) + Phosphate  (periplasm)

45. Phosphatidylglycerol phosphate phosphatase (periplasm, n-C14:0) (PGPP120pp), EC 3.1.3.27
   H2O + Phosphatidylglycerophosphate (didodecanoyl, n-C12:0) → Phosphatidylglycerol (didodecanoyl, n-C12:0) + Phosphate  (periplasm)

46. Phospholipase A1 (phosphatidylglycerol, n-C12:0) (periplasm) (PLIPA1G120pp)
   H2O + Phosphatidylglycerol (didodecanoyl, n-C12:0) → 2-Acyl-sn-glycero-3-phosphoglycerol (n-C12:0) + Dodecanoate (n-C12:0) + H+  (periplasm)

47. Phosphatidylglycerol phosphate phosphatase (periplasm, n-C16:0) (PGPP160pp), EC 3.1.3.27
   H2O + Phosphatidylglycerophosphate (dihexadecanoyl, n-C16:0) → Phosphatidylglycerol (dihexadecanoyl, n-C16:0) + Phosphate  (periplasm)

48. Phospholipase A1 (phosphatidylglycerol, n-C16:0) (periplasm) (PLIPA1G160pp)
   H2O + Phosphatidylglycerol (dihexadecanoyl, n-C16:0) → 2-Acyl-sn-glycero-3-phosphoglycerol (n-C16:0) + H+ + Hexadecanoate (n-C16:0)  (periplasm)

49. Phosphatidylglycerol phosphate phosphatase (periplasm, n-C16:1) (PGPP161pp), EC 3.1.3.27
   H2O + Phosphatidylglycerophosphate (dihexadec-9-enoyl, n-C16:1) → Phosphatidylglycerol (dihexadec-9-enoyl, n-C16:1) + Phosphate  (periplasm)

50. Cardiolipin synthase (periplasmic, n-C16:1) (CLPNS161pp)
   2 Phosphatidylglycerol (dihexadec-9-enoyl, n-C16:1) ⇌ Cardiolipin (tetrahexadec-9-enoyl, n-C16:1) + Glycerol  (periplasm)

51. Cardiolipin hydrolase (periplasm, n-C16:1) (CLPNH161pp)
   Cardiolipin (tetrahexadec-9-enoyl, n-C16:1) + H2O → H+ + 1,2-dihexadec-9-enoyl-sn-glycerol 3-phosphate + Phosphatidylglycerol (dihexadec-9-enoyl, n-C16:1)  (periplasm)

52. Phosphatidate phosphatase (periplasmic, n-C16:1) (PAPA161pp)
   H2O + 1,2-dihexadec-9-enoyl-sn-glycerol 3-phosphate → 1,2-Diacyl-sn-glycerol (dihexadec-9-enoyl, n-C16:1) + Phosphate  (periplasm)

53. Phospholipase A1 (phosphatidylethanolamine, n-C12:0) (periplasm) (PLIPA1E120pp)
   H2O + Phosphatidylethanolamine (didodecanoyl, n-C12:0) → 2-Acyl-sn-glycero-3-phosphoethanolamine (n-C12:0) + Dodecanoate (n-C12:0) + H+  (periplasm)

54. Phospholipase A1 (phosphatidylethanolamine, n-C14:0) (periplasm) (PLIPA1E140pp)
   H2O + Phosphatidylethanolamine (ditetradecanoyl, n-C14:0) → 2-Acyl-sn-glycero-3-phosphoethanolamine (n-C14:0) + H+ + Tetradecanoate (n-C14:0)  (periplasm)

55. Phospholipase A1 (phosphatidylethanolamine, n-C16:0) (periplasm) (PLIPA1E160pp), EC 3.1.1.32
   H2O + Phosphatidylethanolamine (dihexadecanoyl, n-C16:0) → 2-Acyl-sn-glycero-3-phosphoethanolamine (n-C16:0) + H+ + Hexadecanoate (n-C16:0)  (periplasm)

56. Phospholipase A1 (phosphatidylethanolamine, n-C18:0) (periplasm) (PLIPA1E180pp), EC 3.1.1.32
   H2O + Phosphatidylethanolamine (dioctadecanoyl, n-C18:0) → 2-Acyl-sn-glycero-3-phosphoethanolamine (n-C18:0) + H+ + Octadecanoate (n-C18:0)  (periplasm)

57. Diacylglycerol kinase (n-C18:0) (DAGK180)
   1,2-Diacyl-sn-glycerol (dioctadecanoyl, n-C18:0) + ATP → ADP + H+ + 1,2-dioctadecanoyl-sn-glycerol 3-phosphate  (cytosol)
   Genes: dagK [WP_009854710_1] or WP_012961757.1

58. Phosphatidate phosphatase (n-C18:0) (PAPA180)
   H2O + 1,2-dioctadecanoyl-sn-glycerol 3-phosphate → 1,2-Diacyl-sn-glycerol (dioctadecanoyl, n-C18:0) + Phosphate  (cytosol)

Genes: plsX, WP_077496738.1, dagK, WP_012961757.1, WP_077496579.1, WP_077497799.1, WP_077497600.1, pgsA